Cardiolipin Biosynthesis CL(22:5(7Z,10Z,13Z,16Z,19Z)/18:1(9Z)/22:5(7Z,10Z,13Z,16Z,19Z)/16:1(9Z)) (SMP0241579)

Organism: Homo sapiens
Category: Metabolite Pathway / Metabolic

Description
Cardiolipin (CL) is an important component of the inner mitochondrial membrane where it constitutes about 20% of the total lipid composition. It is essential for the optimal function of numerous enzymes that are involved in mitochondrial energy metabolism (Wikipedia). Cardiolipin biosynthesis occurs mainly in the mitochondria, but there also exists an alternative synthesis route for CDP-diacylglycerol that takes place in the endoplasmic reticulum. This second route may supplement this pathway. All membrane-localized enzymes are coloured dark green in the image. First, dihydroxyacetone phosphate (or glycerone phosphate) from glycolysis is used by the cytosolic enzyme glycerol-3-phosphate dehydrogenase [NAD(+)] to synthesize sn-glycerol 3-phosphate. Second, the mitochondrial outer membrane enzyme glycerol-3-phosphate acyltransferase esterifies an acyl-group to the sn-1 position of sn-glycerol 3-phosphate to form 1-acyl-sn-glycerol 3-phosphate (lysophosphatidic acid or LPA). Third, the enzyme 1-acyl-sn-glycerol-3-phosphate acyltransferase converts LPA into phosphatidic acid (PA or 1,2-diacyl-sn-glycerol 3-phosphate) by esterifying an acyl-group to the sn-2 position of the glycerol backbone. PA is then transferred to the inner mitochondrial membrane to continue cardiolipin synthesis. Fourth, magnesium-dependent phosphatidate cytidylyltransferase catalyzes the conversion of PA into CDP-diacylglycerol. Fifth, CDP-diacylglycerol--glycerol-3-phosphate 3-phosphatidyltransferase synthesizes phosphatidylglycerophosphate (PGP). Sixth, phosphatidylglycerophosphatase and protein-tyrosine phosphatase dephosphorylates PGP to form phosphatidylglycerol (PG). Last, cardiolipin synthase catalyzes the synthesis of cardiolipin by transferring a phosphatidyl group from a second CDP-diacylglycerol to PG. It requires a divalent metal cation cofactor.

Reactions among these elements
1. Dihydroxyacetone phosphate + NADH => Glycerol 3-phosphate + NAD; catalysed by Glycerol-3-phosphate dehydrogenase [NAD(+)], cytoplasmic (GPD1)
2. Clupanodonoyl-CoA + Glycerol 3-phosphate => Coenzyme A + LysoPA(22:5(7Z,10Z,13Z,16Z,19Z)/0:0); catalysed by Glycerol-3-phosphate acyltransferase (GPAM)
3. LysoPA(22:5(7Z,10Z,13Z,16Z,19Z)/0:0) + Oleoyl-CoA => PA(22:5(7Z,10Z,13Z,16Z,19Z)/18:1(9Z)) + Coenzyme A; catalysed by 1-Acyl-sn-glycerol-3-phosphate acyltransferase epsilon (AGPAT5)
4. Cytidine triphosphate + PA(22:5(7Z,10Z,13Z,16Z,19Z)/18:1(9Z)) => Pyrophosphate + CDP-DG(22:5(7Z,10Z,13Z,16Z,19Z)/18:1(9Z)); catalysed by Phosphatidate cytidylyltransferase 2 (CDS2)
5. CDP-DG(22:5(7Z,10Z,13Z,16Z,19Z)/18:1(9Z)) + Glycerol 3-phosphate => PGP(22:5(7Z,10Z,13Z,16Z,19Z)/18:1(9Z)) + Cytidine monophosphate; catalysed by CDP-diacylglycerol--glycerol-3-phosphate 3-phosphatidyltransferase, mitochondrial (PGS1)

Proteins
Glycerol-3-phosphate dehydrogenase [NAD(+)], cytoplasmic (GPD1, P21695); 1-Acyl-sn-glycerol-3-phosphate acyltransferase epsilon (AGPAT5, Q9NUQ2); Phosphatidate cytidylyltransferase 2 (CDS2, O95674); CDP-diacylglycerol--glycerol-3-phosphate 3-phosphatidyltransferase, mitochondrial (PGS1, Q32NB8); Phosphatidylglycerophosphatase and protein-tyrosine phosphatase 1 (PTPMT1, Q8WUK0); Cardiolipin synthase (CRLS1, Q9UJA2); Glycerol-3-phosphate acyltransferase

Genes in the diagram
GPAM

Metabolites
CDP-DG(22:5(7Z,10Z,13Z,16Z,19Z)/16:1(9Z)); CDP-DG(22:5(7Z,10Z,13Z,16Z,19Z)/18:1(9Z)); Clupanodonoyl-CoA; Coenzyme A; Cytidine monophosphate; Cytidine triphosphate; Dihydroxyacetone phosphate; Glycerol 3-phosphate; Hydrogen Ion; LysoPA(22:5(7Z,10Z,13Z,16Z,19Z)/0:0); NAD; NADH; Oleoyl-CoA; PA(22:5(7Z,10Z,13Z,16Z,19Z)/18:1(9Z)); PG(16:0/16:0); PGP(22:5(7Z,10Z,13Z,16Z,19Z)/18:1(9Z)); Phosphate; Pyrophosphate; Water

References
PMID 16678169, PMID 21173190, PMID 22409430, PMID 16460752, PMID 24549054, PMID 7772607, PMID 14702039, PMID 17974005